AGORA 1.03 Streptococcus equinus ATCC 9812: genome-scale metabolic model of Streptococcus equinus ATCC 9812
AGORA reconstructs the metabolism of human gut microbes semi-automatically (Magnusdottir et al. 2017, PMID 27893703).

The model has 961 reactions, 865 metabolites and 563 genes. Metabolites by compartment: cytosol 754, extracellular space 111.

Subsystems (reactions, genes):
- Exchange/demand reaction: 119, 116
- Transport, extracellular: 114, 77
- Glycerophospholipid metabolism: 108, 12
- Fatty acid synthesis: 80, 5
- Nucleotide interconversion: 65, 26
- Cell wall biosynthesis: 41, 18
- Glycolysis/gluconeogenesis: 30, 31
- Pyrimidine synthesis: 25, 17
- Valine, leucine, and isoleucine metabolism: 20, 9
- Folate metabolism: 20, 12
- Methionine and cysteine metabolism: 19, 17
- Peptide metabolism: 18, 3
- Starch and sucrose metabolism: 17, 13
- Arginine and proline metabolism: 14, 16
- Pyruvate metabolism: 13, 16
- Purine catabolism: 12, 7
- Glycine, serine, alanine, and threonine metabolism: 12, 11
- Histidine metabolism: 12, 12
- Purine synthesis: 11, 10
- Vitamin B2 metabolism: 11, 9
- Phenylalanine metabolism: 11, 12
- Tryptophan metabolism: 10, 8
- Aminosugar metabolism: 10, 10
- Pentose phosphate pathway: 10, 9
- NAD metabolism: 10, 8
- Vitamin B6 metabolism: 9, 7
- CoA synthesis: 9, 10
- Lysine metabolism: 8, 5
- Citric acid cycle: 8, 5
- Alanine and aspartate metabolism: 8, 16
- Pyrimidine catabolism: 7, 3
- Thiamine metabolism: 7, 10
- Squalene and cholesterol synthesis: 5, 5
- Galactose metabolism: 5, 4
- Plant polysaccharide degradation: 5, 3
- Glutamate metabolism: 5, 5
- Urea cycle: 4, 3
- Butanoate metabolism: 4, 6
- Nucleotide salvage pathway: 4, 4
- Glutathione metabolism: 4, 5
- Fructose and mannose metabolism: 4, 3
- Bile acid metabolism: 4, 1
- Tetrahydrobiopterin metabolism: 3, 3
- Cholesterol metabolism: 3, 1
- Inositol phosphate metabolism: 3, 1
- Propanoate metabolism: 3, 3
- Tyrosine metabolism: 3, 2
- Unassigned: 3, 2
- Benzoate degradation: 2, 2
- Fatty acid oxidation: 2, 3
- Reactions with no subsystem: 2, 8
- Biotin metabolism: 2, 3
- Terpenoid backbone biosynthesis: 2, 2
- Nucleotide sugar metabolism: 2, 3
- Lipopolysaccharide biosynthesis: 2, 2
- Miscellaneous: 2, 2
- ROS detoxification: 2, 2
- Tropane, piperidine and pyridine alkaloid biosynthesis: 1, 0
- Aminobenzoate degradation: 1, 1
- Nitrogen metabolism: 1, 0
- Heme synthesis: 1, 1
- tRNA Charging: 1, 1
- Biosynthesis of siderophore group nonribosomal peptides: 1, 2
- Ubiquinone and other terpenoid-quinone biosynthesis: 1, 1
- Glyoxylate and dicarboxylate metabolism: 1, 1
- Oxidative phosphorylation: 1, 1
- Pentose and glucuronate interconversions: 1, 1
- Lipoate metabolism: 1, 1
- Others: 1, 0
- Sulfur metabolism: 1, 2

Biomass reaction biomass527: 0.0078094 acyl carrier protein + 0.092476 Peptidoglycan polymer (n subunits) + 0.50006 L-alanine + 0.0078094 S-Adenosyl-L-methionine + 0.28827 L-argininium(1+) + 0.23468 L-asparagine + 0.23468 L-aspartate(1-) + 40.1701 ATP + 0.0078094 calcium(2+) + 0.0078094 Chloride + 0.0078094 Coenzyme A + 0.0078094 Co2+ + 0.12988 CTP + 0.0078094 Cu2+ + 0.08898 L-cysteine + 0.84127 dCTP + 0.84127 dGTP + DNA replication + 0.0078094 Flavin adenine dinucleotide oxidized + 0.0078094 Fe2+ + 0.0078094 Fe3+ + 0.25601 L-glutamine + 0.25601 L-glutamate(1-) + 0.5958 Glycine + 0.2091 GTP + 34.7965 Water + 0.092623 L-histidine + 0.28255 L-isoleucine + 0.0078094 potassium + 0.43866 L-leucine + 0.33355 L-lysinium(1+) + 0.14934 L-methionine + 0.0078094 magnesium + 0.0078094 Mn2+ + 0.0078094 Nicotinamide adenine dinucleotide + 0.0078094 Nicotinamide adenine dinucleotide phosphate + 0.18056 L-phenylalanine + 0.21543 L-proline + Protein biosynthesis + 0.0078094 Pyridoxal 5-phosphate + 0.0078094 Riboflavin + RNA transcription + 0.2097 L-serine + 0.0078094 sulfate + 0.24665 L-threonine + 0.055157 L-tryptophan + 0.13425 L-tyrosine + 0.092476 Undecaprenyl diphosphate + 0.14027 UTP + 0.4116 L-valine + 0.0078094 Zinc => 0.092476 Peptidoglycan polymer (n-1 subunits) + 40 ADP + 0.0078094 apoprotein + Produced biomass + 0.81841 dATP + 0.81841 dTTP + 40 proton + 39.9922 hydrogenphosphate + 0.60365 Diphosphate